A KEGG organism pathway
Organism: Intestinibacter bartlettii (Prokaryotes > Bacteria > Clostridia > Intestinibacter)
Genes are placed on KEGG's reference pathway by orthology. The organism may not use every step.
Only part of this genome's gene assignments is listed here. (part 2 of 5)

Reaction sequence 16 (genes listed for only part of it):
1) D-Glucose 1-phosphate <=> UDP-glucose. UTP + D-Glucose 1-phosphate <=> Diphosphate + UDP-glucose (R00289, EC 2.7.7.9). Catalysed by UTP--glucose-1-phosphate uridylyltransferase: galU (NQ514_00155).
2) UDP-glucose <=> Amylose. Reaction R00292.
3) From the substrate of step 1: D-Glucose 1-phosphate <=> ADP-glucose. ATP + D-Glucose 1-phosphate <=> Diphosphate + ADP-glucose (R00948, EC 2.7.7.27). Catalysed by glucose-1-phosphate adenylyltransferase: glgD (NQ514_11145), NQ514_11150.
4) ADP-glucose <=> Amylose. ADP-glucose + Amylose <=> ADP + Amylose (R02421, EC 2.4.1.21). Catalysed by starch synthase: glgA (NQ514_11140).
5) Amylose <=> Starch (R02110, EC 2.4.1.18). Catalysed by 1,4-alpha-glucan branching enzyme: glgB (NQ514_11155).

Reaction sequence 17:
1) 5-(2-Hydroxyethyl)-4-methylthiazole <=> 4-Methyl-5-(2-phosphooxyethyl)thiazole. ATP + 5-(2-Hydroxyethyl)-4-methylthiazole <=> ADP + 4-Methyl-5-(2-phosphooxyethyl)thiazole (R04448, EC 2.7.1.50). Catalysed by hydroxyethylthiazole kinase: thiM (NQ514_01430), thiM (NQ514_07365).
2) New starting compound: 4-Amino-5-hydroxymethyl-2-methylpyrimidine <=> 4-Amino-2-methyl-5-(phosphooxymethyl)pyrimidine. ATP + 4-Amino-5-hydroxymethyl-2-methylpyrimidine <=> ADP + 4-Amino-2-methyl-5-(phosphooxymethyl)pyrimidine (R03471, EC 2.7.1.49). Catalysed by hydroxymethylpyrimidine/phosphomethylpyrimidine kinase: thiD (NQ514_07360).
3) 4-Amino-2-methyl-5-(phosphooxymethyl)pyrimidine <=> 4-Amino-5-hydroxymethyl-2-methylpyrimidine diphosphate. ATP + 4-Amino-2-methyl-5-(phosphooxymethyl)pyrimidine <=> ADP + 4-Amino-5-hydroxymethyl-2-methylpyrimidine diphosphate (R04509, EC 2.7.4.7). Catalysed by hydroxymethylpyrimidine/phosphomethylpyrimidine kinase: thiD.
4) 4-Amino-5-hydroxymethyl-2-methylpyrimidine diphosphate + 4-Methyl-5-(2-phosphooxyethyl)thiazole <=> Thiamin monophosphate. 4-Amino-5-hydroxymethyl-2-methylpyrimidine diphosphate + 4-Methyl-5-(2-phosphooxyethyl)thiazole <=> Diphosphate + Thiamin monophosphate (R03223, EC 2.5.1.3). Catalysed by thiamine-phosphate pyrophosphorylase: thiE (NQ514_01435), thiE (NQ514_07380), NQ514_09390.

Reaction sequence 18:
1) Chorismate <=> Prephenate (R01715, EC 5.4.99.5). Catalysed by chorismate mutase / prephenate dehydratase: NQ514_05065.
2) Prephenate <=> 3-(4-Hydroxyphenyl)pyruvate. Prephenate + NAD+ <=> 3-(4-Hydroxyphenyl)pyruvate + CO2 + NADH + H+ (R01728, EC 1.3.1.12). Catalysed by prephenate dehydrogenase: NQ514_05080.
3) 3-(4-Hydroxyphenyl)pyruvate <=> L-Tyrosine. L-Tyrosine + 2-Oxoglutarate <=> 3-(4-Hydroxyphenyl)pyruvate + L-Glutamate (R00734, EC 2.6.1.1, 2.6.1.57, 2.6.1.9). Catalysed by aspartate aminotransferase: NQ514_01860, NQ514_06870; histidinol-phosphate aminotransferase: hisC (NQ514_09195); aromatic-amino-acid transaminase: NQ514_11080.

Reaction sequence 19:
1) L-Glutamate <=> L-Glutamyl 5-phosphate. ATP + L-Glutamate <=> ADP + L-Glutamyl 5-phosphate (R00239, EC 2.7.2.11). Catalysed by glutamate 5-kinase: proB (NQ514_10020).
2) L-Glutamyl 5-phosphate <=> L-Glutamate 5-semialdehyde. L-Glutamate 5-semialdehyde + Orthophosphate + NADP+ <=> L-Glutamyl 5-phosphate + NADPH + H+ (R03313, EC 1.2.1.41). Catalysed by glutamate-5-semialdehyde dehydrogenase: NQ514_10015.
3) L-Glutamate 5-semialdehyde <=> (S)-1-Pyrroline-5-carboxylate. L-Glutamate 5-semialdehyde <=> (S)-1-Pyrroline-5-carboxylate + H2O (R03314). Non-enzymatic.
4) (S)-1-Pyrroline-5-carboxylate <=> L-Proline. L-Proline + NADP+ <=> (S)-1-Pyrroline-5-carboxylate + NADPH + H+ (R01251, EC 1.5.1.2). Catalysed by pyrroline-5-carboxylate reductase: proC (NQ514_09550).

Reaction sequence 20:
1) Carbamoyl phosphate + L-Ornithine <=> L-Citrulline. Carbamoyl phosphate + L-Ornithine <=> Orthophosphate + L-Citrulline (R01398, EC 2.1.3.3). Catalysed by ornithine carbamoyltransferase: argF (NQ514_07775).
2) L-Citrulline + L-Aspartate <=> N-(L-Arginino)succinate. ATP + L-Citrulline + L-Aspartate <=> AMP + Diphosphate + N-(L-Arginino)succinate (R01954, EC 6.3.4.5). Catalysed by argininosuccinate synthase: NQ514_08925.
3) N-(L-Arginino)succinate <=> L-Arginine + Fumarate. N-(L-Arginino)succinate <=> Fumarate + L-Arginine (R01086, EC 4.3.2.1). Catalysed by argininosuccinate lyase: argH (NQ514_10590).

Reaction sequence 21:
1) L-Serine <=> O-Acetyl-L-serine. L-Serine + Acetyl-CoA <=> O-Acetyl-L-serine + CoA (R00586, EC 2.3.1.30). Catalysed by serine O-acetyltransferase: cysE (NQ514_07345).
2) O-Acetyl-L-serine + Hydrogen sulfide <=> L-Cysteine. O-Acetyl-L-serine + Hydrogen sulfide <=> L-Cysteine + Acetate (R00897, EC 2.5.1.47). Catalysed by cysteine synthase: cysK (NQ514_02840), cysK (NQ514_07340).

Reaction sequence 22:
1) Acetyl-CoA <=> Acetyl phosphate. Acetyl-CoA + Orthophosphate <=> CoA + Acetyl phosphate (R00230, EC 2.3.1.8). Catalysed by putative phosphotransacetylase: NQ514_10955.
2) Acetyl phosphate <=> Acetate. ATP + Acetate <=> ADP + Acetyl phosphate (R00315, EC 2.7.2.1). Catalysed by acetate kinase: NQ514_06235.

Reaction sequence 23 (genes listed for only part of it):
1) Uroporphyrinogen III <=> Precorrin 2. 2 S-Adenosyl-L-methionine + Uroporphyrinogen III <=> 2 S-Adenosyl-L-homocysteine + Precorrin 2 (R03194, EC 2.1.1.107). Catalysed by uroporphyrinogen III methyltransferase / synthase: cobA (NQ514_13780).
2) Precorrin 2 <=> Sirohydrochlorin. Precorrin 2 + NAD+ <=> Sirohydrochlorin + NADH + H+ (R03947, EC 1.3.1.76). Catalysed by precorrin-2 dehydrogenase: NQ514_13765.
3) Sirohydrochlorin <=> Cobalt-sirohydrochlorin. Sirohydrochlorin + Cobalt ion <=> Cobalt-sirohydrochlorin + 2 H+ (R05807, EC 4.99.1.3). Catalysed by sirohydrochlorin cobaltochelatase: NQ514_13795.
4) Cobalt-sirohydrochlorin <=> Cobalt-factor III. Reaction R05808.
5) Cobalt-factor III <=> Cobalt-precorrin 4. S-Adenosyl-L-methionine + Cobalt-factor III + Reduced acceptor <=> S-Adenosyl-L-homocysteine + Cobalt-precorrin 4 + Acceptor (R11580, EC 2.1.1.272). Catalysed by precorrin-3B C17-methyltransferase / cobalt-factor III methyltransferase: cobJ (NQ514_13805).
6) Cobalt-precorrin 4 <=> Cobalt-precorrin 5A. Cobalt-precorrin 4 + S-Adenosyl-L-methionine <=> Cobalt-precorrin 5A + S-Adenosyl-L-homocysteine (R05810, EC 2.1.1.271). Catalysed by precorrin-4/cobalt-precorrin-4 C11-methyltransferase: NQ514_13815.
7) Cobalt-precorrin 5A <=> Cobalt-precorrin 5B. Cobalt-precorrin 5A + H2O <=> Cobalt-precorrin 5B + Acetaldehyde (R07772, EC 3.7.1.12). Catalysed by cobalt-precorrin 5A hydrolase: cbiG (NQ514_13810).
8) Cobalt-precorrin 5B <=> Cobalt-precorrin 6. Cobalt-precorrin 5B + S-Adenosyl-L-methionine <=> Cobalt-precorrin 6 + S-Adenosyl-L-homocysteine (R07773, EC 2.1.1.195). Catalysed by cobalt-precorrin-5B (C1)-methyltransferase: cbiD (NQ514_13830).
9) Cobalt-precorrin 6 <=> Cobalt-dihydro-precorrin 6. Cobalt-precorrin 6 + NADH + H+ <=> Cobalt-dihydro-precorrin 6 + NAD+ (R05812, EC 1.3.1.106). Catalysed by precorrin-6A/cobalt-precorrin-6A reductase: cobK (NQ514_13800).
10) Cobalt-dihydro-precorrin 6 <=> Cobalt-precorrin 7. Cobalt-dihydro-precorrin 6 + S-Adenosyl-L-methionine <=> Cobalt-precorrin 7 + S-Adenosyl-L-homocysteine + CO2 (R07774, EC 2.1.1.196). Catalysed by cobalt-precorrin-6B (C15)-methyltransferase: NQ514_13820.
11) Cobalt-precorrin 7 <=> Cobalt-precorrin 8. Cobalt-precorrin 7 + S-Adenosyl-L-methionine <=> Cobalt-precorrin 8 + S-Adenosyl-L-homocysteine (R07775, EC 2.1.1.289). Catalysed by cobalt-precorrin-7 (C5)-methyltransferase: NQ514_13825.
12) Cobalt-precorrin 8 <=> Cobyrinate (R05814, EC 5.4.99.60). Catalysed by precorrin-8X/cobalt-precorrin-8 methylmutase: NQ514_13835.
13) Cobyrinate <=> Cob(II)yrinate a,c diamide. Cobyrinate + 2 L-Glutamine + 2 ATP + 2 H2O <=> Cob(II)yrinate a,c diamide + 2 L-Glutamate + 2 ADP + 2 Orthophosphate (R05815, EC 6.3.5.11). Catalysed by cobyrinic acid a,c-diamide synthase: NQ514_13855.

Reaction sequence 24 (genes listed for only part of it):
1) CO2 + D-Ribulose 1,5-bisphosphate <=> 3-Phospho-D-glycerate. Reaction R00024.
2) 3-Phospho-D-glycerate <=> 3-Phospho-D-glyceroyl phosphate. Reaction R01512 (NQ514_03695), as in step 7 of reaction sequence 2.
3) 3-Phospho-D-glyceroyl phosphate <=> D-Glyceraldehyde 3-phosphate. Reaction R01061 (gap), as in step 6 of reaction sequence 2.
4) D-Glyceraldehyde 3-phosphate <=> Glycerone phosphate. Reaction R01015 (tpiA), as in step 5 of reaction sequence 2.
5) D-Glyceraldehyde 3-phosphate + Glycerone phosphate <=> D-Fructose 1,6-bisphosphate. Reaction R01068 (NQ514_04135, NQ514_10120, fba), as in step 4 of reaction sequence 2.
6) D-Fructose 1,6-bisphosphate <=> D-Fructose 6-phosphate. D-Fructose 1,6-bisphosphate + H2O <=> D-Fructose 6-phosphate + Orthophosphate (R00762, EC 3.1.3.11). Catalysed by fructose-1,6-bisphosphatase II: glpX (NQ514_00150); fructose-1,6-bisphosphatase III: NQ514_10900.
7) D-Fructose 6-phosphate + D-Glyceraldehyde 3-phosphate <=> D-Erythrose 4-phosphate + D-Xylulose 5-phosphate. Reaction R01067 (NQ514_00025, NQ514_00030, tkt), as in step 1 of reaction sequence 10.
8) D-Erythrose 4-phosphate + Glycerone phosphate <=> Sedoheptulose 1,7-bisphosphate. Sedoheptulose 1,7-bisphosphate <=> Glycerone phosphate + D-Erythrose 4-phosphate (R01829, EC 4.1.2.13). Catalysed by fructose-bisphosphate aldolase, class I: NQ514_04135; fructose-bisphosphate aldolase, class II: NQ514_10120, fba.
9) From the product of step 7: D-Erythrose 4-phosphate + D-Fructose 6-phosphate <=> Sedoheptulose 7-phosphate + D-Glyceraldehyde 3-phosphate. Reaction R08575 (fsa), as in step 2 of reaction sequence 10.
10) From the product of step 8: Sedoheptulose 1,7-bisphosphate <=> Sedoheptulose 7-phosphate. Reaction R01845.
11) Sedoheptulose 7-phosphate + D-Glyceraldehyde 3-phosphate <=> D-Ribose 5-phosphate + D-Xylulose 5-phosphate. Reaction R01641 (NQ514_00025, NQ514_00030, tkt), as in step 3 of reaction sequence 10.
12) D-Ribose 5-phosphate <=> D-Ribulose 5-phosphate. Reaction R01056 (rpiB), as in step 5 of reaction sequence 10.
13) From the product of step 11: D-Xylulose 5-phosphate <=> D-Ribulose 5-phosphate. Reaction R01529 (rpe), as in step 4 of reaction sequence 10.
14) D-Ribulose 5-phosphate <=> D-Ribulose 1,5-bisphosphate. Reaction R01523.

Reaction sequence 25 (genes listed for only part of it):
1) 5-Phospho-alpha-D-ribose 1-diphosphate + L-Glutamine <=> 5-Phosphoribosylamine. 5-Phosphoribosylamine + Diphosphate + L-Glutamate <=> L-Glutamine + 5-Phospho-alpha-D-ribose 1-diphosphate + H2O (R01072, EC 2.4.2.14). Catalysed by amidophosphoribosyltransferase: purF (NQ514_02715).
2) 5-Phosphoribosylamine <=> 5'-Phosphoribosylglycinamide. ATP + 5-Phosphoribosylamine + Glycine <=> ADP + Orthophosphate + 5'-Phosphoribosylglycinamide (R04144, EC 6.3.4.13). Catalysed by phosphoribosylamine---glycine ligase: purD (NQ514_02730).
3) 5'-Phosphoribosylglycinamide <=> 5'-Phosphoribosyl-N-formylglycinamide. 10-Formyltetrahydrofolate + 5'-Phosphoribosylglycinamide <=> Tetrahydrofolate + 5'-Phosphoribosyl-N-formylglycinamide (R04325, EC 2.1.2.2). Catalysed by phosphoribosylglycinamide formyltransferase 1: purN (NQ514_02725).
4) 5'-Phosphoribosyl-N-formylglycinamide <=> 2-(Formamido)-N1-(5'-phosphoribosyl)acetamidine. ATP + 5'-Phosphoribosyl-N-formylglycinamide + L-Glutamine + H2O <=> ADP + Orthophosphate + 2-(Formamido)-N1-(5'-phosphoribosyl)acetamidine + L-Glutamate (R04463, EC 6.3.5.3). Catalysed by phosphoribosylformylglycinamidine synthase: NQ514_02735.
5) 2-(Formamido)-N1-(5'-phosphoribosyl)acetamidine <=> Aminoimidazole ribotide. ATP + 2-(Formamido)-N1-(5'-phosphoribosyl)acetamidine <=> ADP + Orthophosphate + Aminoimidazole ribotide (R04208, EC 6.3.3.1). Catalysed by phosphoribosylformylglycinamidine cyclo-ligase: purM (NQ514_02720).
6) Aminoimidazole ribotide <=> 5-Carboxyamino-1-(5-phospho-D-ribosyl)imidazole. Reaction R07404.
7) 5-Carboxyamino-1-(5-phospho-D-ribosyl)imidazole <=> 1-(5-Phospho-D-ribosyl)-5-amino-4-imidazolecarboxylate (R07405, EC 5.4.99.18). Catalysed by 5-(carboxyamino)imidazole ribonucleotide mutase: purE (NQ514_02705).
8) 1-(5-Phospho-D-ribosyl)-5-amino-4-imidazolecarboxylate <=> 1-(5'-Phosphoribosyl)-5-amino-4-(N-succinocarboxamide)-imidazole. ATP + 1-(5-Phospho-D-ribosyl)-5-amino-4-imidazolecarboxylate + L-Aspartate <=> ADP + Orthophosphate + 1-(5'-Phosphoribosyl)-5-amino-4-(N-succinocarboxamide)-imidazole (R04591, EC 6.3.2.6). Catalysed by phosphoribosylaminoimidazole-succinocarboxamide synthase: NQ514_02710.
9) 1-(5'-Phosphoribosyl)-5-amino-4-(N-succinocarboxamide)-imidazole <=> 1-(5'-Phosphoribosyl)-5-amino-4-imidazolecarboxamide. 1-(5'-Phosphoribosyl)-5-amino-4-(N-succinocarboxamide)-imidazole <=> Fumarate + 1-(5'-Phosphoribosyl)-5-amino-4-imidazolecarboxamide (R04559, EC 4.3.2.2). Catalysed by adenylosuccinate lyase: purB (NQ514_06860).
10) 1-(5'-Phosphoribosyl)-5-amino-4-imidazolecarboxamide <=> 1-(5'-Phosphoribosyl)-5-formamido-4-imidazolecarboxamide. 10-Formyltetrahydrofolate + 1-(5'-Phosphoribosyl)-5-amino-4-imidazolecarboxamide <=> Tetrahydrofolate + 1-(5'-Phosphoribosyl)-5-formamido-4-imidazolecarboxamide (R04560, EC 2.1.2.3). Catalysed by phosphoribosylaminoimidazolecarboxamide formyltransferase / IMP cyclohydrolase: NQ514_01785.
11) 1-(5'-Phosphoribosyl)-5-formamido-4-imidazolecarboxamide <=> IMP. IMP + H2O <=> 1-(5'-Phosphoribosyl)-5-formamido-4-imidazolecarboxamide (R01127, EC 3.5.4.10). Catalysed by phosphoribosylaminoimidazolecarboxamide formyltransferase / IMP cyclohydrolase: NQ514_01785; IMP cyclohydrolase: NQ514_01780.

Reaction sequence 26 (genes listed for only part of it):
1) Pyruvate <=> (S)-2-Acetolactate. (S)-2-Acetolactate + CO2 <=> 2 Pyruvate (R00226, EC 2.2.1.6). Catalysed by acetolactate synthase I/II/III large subunit: ilvB.
2) (S)-2-Acetolactate <=> 3-Hydroxy-3-methyl-2-oxobutanoic acid (R05071, EC 1.1.1.86). Catalysed by ketol-acid reductoisomerase: ilvC (NQ514_09115).
3) 3-Hydroxy-3-methyl-2-oxobutanoic acid => (R)-2,3-Dihydroxy-3-methylbutanoate. (R)-2,3-Dihydroxy-3-methylbutanoate + NADP+ <=> 3-Hydroxy-3-methyl-2-oxobutanoic acid + NADPH + H+ (R04440, EC 1.1.1.86). Catalysed by ketol-acid reductoisomerase: ilvC.
- Alternative to steps 2-3: (S)-2-Acetolactate => (R)-2,3-Dihydroxy-3-methylbutanoate. (R)-2,3-Dihydroxy-3-methylbutanoate + NADP+ <=> (S)-2-Acetolactate + NADPH + H+ (R04439, EC 1.1.1.86). Catalysed by ketol-acid reductoisomerase: ilvC.
4) (R)-2,3-Dihydroxy-3-methylbutanoate <=> 3-Methyl-2-oxobutanoic acid. (R)-2,3-Dihydroxy-3-methylbutanoate <=> 3-Methyl-2-oxobutanoic acid + H2O (R04441, EC 4.2.1.9). Catalysed by dihydroxy-acid dehydratase: ilvD (NQ514_03735).
5) 3-Methyl-2-oxobutanoic acid <=> L-Valine. Reaction R01214.
6) New starting compound: 2-Oxobutanoate <=> (S)-2-Aceto-2-hydroxybutanoate. Pyruvate + 2-Oxobutanoate <=> (S)-2-Aceto-2-hydroxybutanoate + CO2 (R08648, EC 2.2.1.6). Catalysed by acetolactate synthase I/II/III large subunit: ilvB.
7) (S)-2-Aceto-2-hydroxybutanoate <=> (R)-3-Hydroxy-3-methyl-2-oxopentanoate (R05069, EC 1.1.1.86). Catalysed by ketol-acid reductoisomerase: ilvC.
8) (R)-3-Hydroxy-3-methyl-2-oxopentanoate => (R)-2,3-Dihydroxy-3-methylpentanoate. (R)-2,3-Dihydroxy-3-methylpentanoate + NADP+ <=> (R)-3-Hydroxy-3-methyl-2-oxopentanoate + NADPH + H+ (R05068, EC 1.1.1.86). Catalysed by ketol-acid reductoisomerase: ilvC.
9) (R)-2,3-Dihydroxy-3-methylpentanoate <=> (S)-3-Methyl-2-oxopentanoic acid. (R)-2,3-Dihydroxy-3-methylpentanoate <=> (S)-3-Methyl-2-oxopentanoic acid + H2O (R05070, EC 4.2.1.9). Catalysed by dihydroxy-acid dehydratase: ilvD.
10) (S)-3-Methyl-2-oxopentanoic acid <=> L-Isoleucine. Reaction R02199.

Reaction sequence 27 (genes listed for only part of it):
1) GTP <=> Formamidopyrimidine nucleoside triphosphate. Reaction R00428 (folE), as in step 1 of reaction sequence 5.
2) Formamidopyrimidine nucleoside triphosphate <=> 2,5-Diaminopyrimidine nucleoside triphosphate. Reaction R05046 (folE), as in step 2 of reaction sequence 5.
3) 2,5-Diaminopyrimidine nucleoside triphosphate <=> 2,5-Diamino-6-(5'-triphosphoryl-3',4'-trihydroxy-2'-oxopentyl)-amino-4-oxopyrimidine. Reaction R05048 (folE), as in step 3 of reaction sequence 5.
4) 2,5-Diamino-6-(5'-triphosphoryl-3',4'-trihydroxy-2'-oxopentyl)-amino-4-oxopyrimidine <=> 7,8-Dihydroneopterin 3'-triphosphate. Reaction R04639 (folE), as in step 4 of reaction sequence 5.
5) 7,8-Dihydroneopterin 3'-triphosphate <=> Dihydroneopterin phosphate. Reaction R04638.
6) Dihydroneopterin phosphate <=> 7,8-Dihydroneopterin. Reaction R04621.
7) 7,8-Dihydroneopterin <=> 6-(Hydroxymethyl)-7,8-dihydropterin. 7,8-Dihydroneopterin <=> Glycolaldehyde + 6-(Hydroxymethyl)-7,8-dihydropterin (R03504, EC 4.1.2.25). Catalysed by 7,8-dihydroneopterin aldolase/epimerase/oxygenase: folB (NQ514_07870).
8) 6-(Hydroxymethyl)-7,8-dihydropterin <=> 6-Hydroxymethyl-7,8-dihydropterin diphosphate. ATP + 6-(Hydroxymethyl)-7,8-dihydropterin <=> AMP + 6-Hydroxymethyl-7,8-dihydropterin diphosphate (R03503, EC 2.7.6.3). Catalysed by 2-amino-4-hydroxy-6-hydroxymethyldihydropteridine diphosphokinase: folK (NQ514_07875).
9) From the product of step 7: 6-(Hydroxymethyl)-7,8-dihydropterin <=> Dihydropteroate. 6-(Hydroxymethyl)-7,8-dihydropterin + 4-Aminobenzoate <=> Dihydropteroate + H2O (R03066, EC 2.5.1.15). Catalysed by dihydropteroate synthase: folP (NQ514_07865).
10) From the product of step 8: 6-Hydroxymethyl-7,8-dihydropterin diphosphate <=> Dihydropteroate. 6-Hydroxymethyl-7,8-dihydropterin diphosphate + 4-Aminobenzoate <=> Diphosphate + Dihydropteroate (R03067, EC 2.5.1.15). Catalysed by dihydropteroate synthase: folP.
11) Dihydropteroate <=> Dihydrofolate. ATP + Dihydropteroate + L-Glutamate <=> ADP + Orthophosphate + Dihydrofolate (R02237, EC 6.3.2.12, 6.3.2.17). Catalysed by dihydrofolate synthase / folylpolyglutamate synthase: NQ514_03455.
12) Dihydrofolate <=> Tetrahydrofolate. Reaction R00936 or R00939.

Reaction sequence 28 (genes listed for only part of it):
1) L-Aspartate <=> 4-Phospho-L-aspartate. Reaction R00480 (dapG, NQ514_07745), as in step 1 of reaction sequence 8.
2) 4-Phospho-L-aspartate <=> L-Aspartate 4-semialdehyde. Reaction R02291 (NQ514_03610), as in step 2 of reaction sequence 8.
3) L-Aspartate 4-semialdehyde <=> (2S,4S)-4-Hydroxy-2,3,4,5-tetrahydrodipicolinate. L-Aspartate 4-semialdehyde + Pyruvate <=> (2S,4S)-4-Hydroxy-2,3,4,5-tetrahydrodipicolinate + H2O (R10147, EC 4.3.3.7). Catalysed by 4-hydroxy-tetrahydrodipicolinate synthase: dapA (NQ514_03605), dapA (NQ514_11185).
4) (2S,4S)-4-Hydroxy-2,3,4,5-tetrahydrodipicolinate <=> 2,3,4,5-Tetrahydrodipicolinate. 2,3,4,5-Tetrahydrodipicolinate + NAD+ + H2O <=> (2S,4S)-4-Hydroxy-2,3,4,5-tetrahydrodipicolinate + NADH + H+ (R04198, EC 1.17.1.8). Catalysed by 4-hydroxy-tetrahydrodipicolinate reductase: dapB (NQ514_03600). Alternatively: 2,3,4,5-Tetrahydrodipicolinate + NADP+ + H2O <=> (2S,4S)-4-Hydroxy-2,3,4,5-tetrahydrodipicolinate + NADPH + H+ (R04199, EC 1.17.1.8). Catalysed by 4-hydroxy-tetrahydrodipicolinate reductase: dapB.
5) 2,3,4,5-Tetrahydrodipicolinate <=> N-Succinyl-2-L-amino-6-oxoheptanedioate. Succinyl-CoA + 2,3,4,5-Tetrahydrodipicolinate + H2O <=> CoA + N-Succinyl-2-L-amino-6-oxoheptanedioate (R04365, EC 2.3.1.117). Catalysed by 2,3,4,5-tetrahydropyridine-2,6-dicarboxylate N-succinyltransferase: dapD (NQ514_03595).
6) N-Succinyl-2-L-amino-6-oxoheptanedioate <=> N-Succinyl-LL-2,6-diaminoheptanedioate. N-Succinyl-LL-2,6-diaminoheptanedioate + 2-Oxoglutarate <=> N-Succinyl-2-L-amino-6-oxoheptanedioate + L-Glutamate (R04475, EC 2.6.1.17). Catalysed by acetylornithine/N-succinyldiaminopimelate aminotransferase: NQ514_13745.
7) N-Succinyl-LL-2,6-diaminoheptanedioate <=> LL-2,6-Diaminoheptanedioate. Reaction R02734.
8) LL-2,6-Diaminoheptanedioate <=> meso-2,6-Diaminoheptanedioate (R02735, EC 5.1.1.7). Catalysed by diaminopimelate epimerase: dapF (NQ514_06025).
9) meso-2,6-Diaminoheptanedioate <=> L-Lysine. meso-2,6-Diaminoheptanedioate <=> L-Lysine + CO2 (R00451, EC 4.1.1.20). Catalysed by diaminopimelate decarboxylase: lysA (NQ514_07750), NQ514_11390.

Reaction sequence 29 (genes listed for only part of it):
1) GTP <=> 2,5-Diamino-6-(5-phospho-D-ribosylamino)pyrimidin-4(3H)-one. GTP + 4 H2O <=> Formate + 2,5-Diamino-6-(5-phospho-D-ribosylamino)pyrimidin-4(3H)-one + 2 Orthophosphate (R00425, EC 3.5.4.25). Catalysed by 3,4-dihydroxy 2-butanone 4-phosphate synthase / GTP cyclohydrolase II: NQ514_04965.
2) 2,5-Diamino-6-(5-phospho-D-ribosylamino)pyrimidin-4(3H)-one <=> 5-Amino-6-(5'-phosphoribosylamino)uracil. 2,5-Diamino-6-(5-phospho-D-ribosylamino)pyrimidin-4(3H)-one + H2O <=> 5-Amino-6-(5'-phosphoribosylamino)uracil + Ammonia (R03459, EC 3.5.4.26). Catalysed by diaminohydroxyphosphoribosylaminopyrimidine deaminase / 5-amino-6-(5-phosphoribosylamino)uracil reductase: ribD (NQ514_04955).
3) 5-Amino-6-(5'-phosphoribosylamino)uracil <=> 5-Amino-6-(5'-phospho-D-ribitylamino)uracil. 5-Amino-6-(5'-phospho-D-ribitylamino)uracil + NADP+ <=> 5-Amino-6-(5'-phosphoribosylamino)uracil + NADPH + H+ (R03458, EC 1.1.1.193). Catalysed by diaminohydroxyphosphoribosylaminopyrimidine deaminase / 5-amino-6-(5-phosphoribosylamino)uracil reductase: ribD.
4) 5-Amino-6-(5'-phospho-D-ribitylamino)uracil <=> 5-Amino-6-(1-D-ribitylamino)uracil. Reaction R07280.
5) New starting compound: D-Ribulose 5-phosphate <=> L-3,4-Dihydroxybutan-2-one 4-phosphate. D-Ribulose 5-phosphate <=> L-3,4-Dihydroxybutan-2-one 4-phosphate + Formate (R07281, EC 4.1.99.12). Catalysed by 3,4-dihydroxy 2-butanone 4-phosphate synthase / GTP cyclohydrolase II: NQ514_04965.
6) 5-Amino-6-(1-D-ribitylamino)uracil + L-3,4-Dihydroxybutan-2-one 4-phosphate <=> 6,7-Dimethyl-8-(D-ribityl)lumazine. 5-Amino-6-(1-D-ribitylamino)uracil + L-3,4-Dihydroxybutan-2-one 4-phosphate <=> 6,7-Dimethyl-8-(D-ribityl)lumazine + 2 H2O + Orthophosphate (R04457, EC 2.5.1.78). Catalysed by 6,7-dimethyl-8-ribityllumazine synthase: ribE (NQ514_04970).
7) 6,7-Dimethyl-8-(D-ribityl)lumazine <=> Riboflavin. 2 6,7-Dimethyl-8-(D-ribityl)lumazine <=> Riboflavin + 5-Amino-6-(1-D-ribitylamino)uracil (R00066, EC 2.5.1.9). Catalysed by riboflavin synthase: NQ514_04960.
8) Riboflavin <=> FMN. ATP + Riboflavin <=> ADP + FMN (R00549, EC 2.7.1.26). Catalysed by riboflavin kinase / FMN adenylyltransferase: NQ514_06780.
9) FMN <=> FAD. ATP + FMN <=> Diphosphate + FAD (R00161, EC 2.7.7.2). Catalysed by riboflavin kinase / FMN adenylyltransferase: NQ514_06780.

Reaction sequence 30 (genes listed for only part of it):
1) 5-Phospho-alpha-D-ribose 1-diphosphate <=> 1-(5-Phospho-D-ribosyl)-ATP. 1-(5-Phospho-D-ribosyl)-ATP + Diphosphate <=> ATP + 5-Phospho-alpha-D-ribose 1-diphosphate (R01071, EC 2.4.2.17). Catalysed by ATP phosphoribosyltransferase: hisG (NQ514_09200).
2) 1-(5-Phospho-D-ribosyl)-ATP <=> Phosphoribosyl-AMP. Reaction R04035.
3) Phosphoribosyl-AMP <=> 5-(5-Phospho-D-ribosylaminoformimino)-1-(5-phosphoribosyl)-imidazole-4-carboxamide. Reaction R04037.
4) 5-(5-Phospho-D-ribosylaminoformimino)-1-(5-phosphoribosyl)-imidazole-4-carboxamide <=> N-(5'-Phospho-D-1'-ribulosylformimino)-5-amino-1-(5''-phospho-D-ribosyl)-4-imidazolecarboxamide (R04640, EC 5.3.1.16). Catalysed by phosphoribosylformimino-5-aminoimidazole carboxamide ribotide isomerase: hisA (NQ514_09180).
5) N-(5'-Phospho-D-1'-ribulosylformimino)-5-amino-1-(5''-phospho-D-ribosyl)-4-imidazolecarboxamide <=> D-erythro-1-(Imidazol-4-yl)glycerol 3-phosphate. N-(5'-Phospho-D-1'-ribulosylformimino)-5-amino-1-(5''-phospho-D-ribosyl)-4-imidazolecarboxamide + L-Glutamine <=> D-erythro-1-(Imidazol-4-yl)glycerol 3-phosphate + 1-(5'-Phosphoribosyl)-5-amino-4-imidazolecarboxamide + L-Glutamate (R04558, EC 4.3.2.10). Catalysed by imidazole glycerol-phosphate synthase subunit HisF: hisF (NQ514_09175); imidazole glycerol-phosphate synthase subunit HisH: hisH (NQ514_09185).
6) D-erythro-1-(Imidazol-4-yl)glycerol 3-phosphate <=> 3-(Imidazol-4-yl)-2-oxopropyl phosphate. D-erythro-1-(Imidazol-4-yl)glycerol 3-phosphate <=> 3-(Imidazol-4-yl)-2-oxopropyl phosphate + H2O (R03457, EC 4.2.1.19). Catalysed by imidazoleglycerol-phosphate dehydratase: hisB (NQ514_09190).
7) 3-(Imidazol-4-yl)-2-oxopropyl phosphate <=> L-Histidinol phosphate. L-Histidinol phosphate + 2-Oxoglutarate <=> 3-(Imidazol-4-yl)-2-oxopropyl phosphate + L-Glutamate (R03243, EC 2.6.1.9). Catalysed by histidinol-phosphate aminotransferase: hisC.
8) L-Histidinol phosphate <=> L-Histidinol. L-Histidinol phosphate + H2O <=> L-Histidinol + Orthophosphate (R03013, EC 3.1.3.15). Catalysed by histidinol-phosphatase (PHP family): NQ514_03045, NQ514_05550, hisJ (NQ514_13055).
9) L-Histidinol <=> L-Histidinal. L-Histidinol + NAD+ <=> L-Histidinal + NADH + H+ (R03012, EC 1.1.1.23). Catalysed by histidinol dehydrogenase: hisD (NQ514_08985).
10) L-Histidinal <=> L-Histidine. L-Histidinal + H2O + NAD+ <=> L-Histidine + NADH + H+ (R01163, EC 1.1.1.23). Catalysed by histidinol dehydrogenase: hisD.

Reaction sequence 31 (genes listed for only part of it):
1) D-Glyceraldehyde 3-phosphate + Pyruvate <=> 1-Deoxy-D-xylulose 5-phosphate. Pyruvate + D-Glyceraldehyde 3-phosphate <=> 1-Deoxy-D-xylulose 5-phosphate + CO2 (R05636, EC 2.2.1.7). Catalysed by 1-deoxy-D-xylulose-5-phosphate synthase: NQ514_00580.
2) 1-Deoxy-D-xylulose 5-phosphate <=> 2-C-Methyl-D-erythritol 4-phosphate. 2-C-Methyl-D-erythritol 4-phosphate + NADP+ <=> 1-Deoxy-D-xylulose 5-phosphate + NADPH + H+ (R05688, EC 1.1.1.267). Catalysed by 1-deoxy-D-xylulose-5-phosphate reductoisomerase: NQ514_09605.
3) 2-C-Methyl-D-erythritol 4-phosphate <=> 4-(Cytidine 5'-diphospho)-2-C-methyl-D-erythritol. 2-C-Methyl-D-erythritol 4-phosphate + CTP <=> 4-(Cytidine 5'-diphospho)-2-C-methyl-D-erythritol + Diphosphate (R05633, EC 2.7.7.60). Catalysed by 2-C-methyl-D-erythritol 4-phosphate cytidylyltransferase: ispD (NQ514_00720).
4) 4-(Cytidine 5'-diphospho)-2-C-methyl-D-erythritol <=> 2-Phospho-4-(cytidine 5'-diphospho)-2-C-methyl-D-erythritol. 4-(Cytidine 5'-diphospho)-2-C-methyl-D-erythritol + ATP <=> 2-Phospho-4-(cytidine 5'-diphospho)-2-C-methyl-D-erythritol + ADP (R05634, EC 2.7.1.148). Catalysed by 4-diphosphocytidyl-2-C-methyl-D-erythritol kinase: ispE (NQ514_00545).
5) 2-Phospho-4-(cytidine 5'-diphospho)-2-C-methyl-D-erythritol <=> 2-C-Methyl-D-erythritol 2,4-cyclodiphosphate. 2-Phospho-4-(cytidine 5'-diphospho)-2-C-methyl-D-erythritol <=> 2-C-Methyl-D-erythritol 2,4-cyclodiphosphate + CMP (R05637, EC 4.6.1.12). Catalysed by 2-C-methyl-D-erythritol 2,4-cyclodiphosphate synthase: ispF (NQ514_00715).
6) 2-C-Methyl-D-erythritol 2,4-cyclodiphosphate <=> 1-Hydroxy-2-methyl-2-butenyl 4-diphosphate. 2-C-Methyl-D-erythritol 2,4-cyclodiphosphate + 2 Reduced ferredoxin <=> 1-Hydroxy-2-methyl-2-butenyl 4-diphosphate + H2O + 2 Oxidized ferredoxin (R08689, EC 1.17.7.1). Catalysed by (E)-4-hydroxy-3-methylbut-2-enyl-diphosphate synthase: ispG (NQ514_09595). Alternatively: 1-Hydroxy-2-methyl-2-butenyl 4-diphosphate + H2O + Oxidized flavodoxin <=> 2-C-Methyl-D-erythritol 2,4-cyclodiphosphate + Reduced flavodoxin (R10859, EC 1.17.7.3). Catalysed by (E)-4-hydroxy-3-methylbut-2-enyl-diphosphate synthase: ispG.
7) 1-Hydroxy-2-methyl-2-butenyl 4-diphosphate <=> Isopentenyl diphosphate. 1-Hydroxy-2-methyl-2-butenyl 4-diphosphate + 2 Reduced ferredoxin + 2 H+ <=> Isopentenyl diphosphate + 2 Oxidized ferredoxin + H2O (R05884, EC 1.17.7.4). Catalysed by 4-hydroxy-3-methylbut-2-en-1-yl diphosphate reductase: NQ514_08045.
8) Isopentenyl diphosphate <=> Dimethylallyl diphosphate. Reaction R01123.

Reaction sequence 32 (genes listed for only part of it):
1) Sulfur-carrier protein <=> Adenylyl-[sulfur-carrier protein]. Sulfur-carrier protein + ATP <=> Adenylyl-[sulfur-carrier protein] + Diphosphate (R07459, EC 2.7.7.73). Catalysed by sulfur carrier protein ThiS adenylyltransferase: thiF (NQ514_09405).
2) Adenylyl-[sulfur-carrier protein] <=> Thiocarboxy-[sulfur-carrier protein]. [Enzyme]-S-sulfanylcysteine + Adenylyl-[sulfur-carrier protein] + Reduced acceptor <=> AMP + Thiocarboxy-[sulfur-carrier protein] + [Enzyme]-cysteine + Acceptor (R07461, EC 2.8.1.4). Catalysed by tRNA uracil 4-sulfurtransferase: thiI (NQ514_12985).
3) New starting compound: L-Tyrosine <=> Iminoglycine. L-Tyrosine + S-Adenosyl-L-methionine + Reduced acceptor <=> Iminoglycine + 4-Cresol + 5'-Deoxyadenosine + L-Methionine + Acceptor (R10246, EC 4.1.99.19). Catalysed by 2-iminoacetate synthase: hydG (NQ514_04740), thiH (NQ514_09395).
4) 1-Deoxy-D-xylulose 5-phosphate + Iminoglycine + Thiocarboxy-[sulfur-carrier protein] <=> 2-[(2R,5Z)-2-Carboxy-4-methylthiazol-5(2H)-ylidene]ethyl phosphate. 1-Deoxy-D-xylulose 5-phosphate + Iminoglycine + Thiocarboxy-[sulfur-carrier protein] <=> 2-[(2R,5Z)-2-Carboxy-4-methylthiazol-5(2H)-ylidene]ethyl phosphate + Sulfur-carrier protein + 2 H2O (R10247, EC 2.8.1.10). Catalysed by thiazole synthase: NQ514_09400.
5) 2-[(2R,5Z)-2-Carboxy-4-methylthiazol-5(2H)-ylidene]ethyl phosphate <=> 2-(2-Carboxy-4-methylthiazol-5-yl)ethyl phosphate. Reaction R09977.

This pathway is Metabolic pathways - Intestinibacter bartlettii.
KEGG pathway ibr01100
